Vitamin B6 metabolism in an organism or community that the file does not name
Subsystem of Aliivibrio_sp_A16_bc60_testmultiplegenomes (TheMEMOLab/SalmonMicrobialGenomeAtlas_SMGA), a genome-scale metabolic model of an organism or community that the file does not name. It holds 14 reactions and 9 genes.

- D-Erythrose 4-phosphate + H2O + NAD+ ⇌ 4-Phospho-D-erythronate + 2 H+ + NADH in the cytosol. Erythrose 4-phosphate dehydrogenase (EC 1.2.1.72), encoded by Aliivibrio_sp._A16_bc60__testmultiplegenomes.RAST.CDS.163.
- 4-Phospho-D-erythronate + NAD+ ⇌ H+ + NADH + 2-Oxo-3-hydroxy-4-phosphobutanoate in the cytosol. Erythronate 4-phosphate (4per) dehydrogenase (EC 1.1.1.290), encoded by Aliivibrio_sp._A16_bc60__testmultiplegenomes.RAST.CDS.2476.
- L-glutamate + 2-Oxo-3-hydroxy-4-phosphobutanoate ⇌ 2-Oxoglutarate + O-Phospho-4-hydroxy-L-threonine in the cytosol. O-Phospho-4-hydroxy-L-threonine:2-oxoglutarate aminotransferase (EC 2.6.1.52), encoded by Aliivibrio_sp._A16_bc60__testmultiplegenomes.RAST.CDS.1523.
- H2O + O-Phospho-4-hydroxy-L-threonine → 4-Hydroxy-L-threonine + phosphate in the cytosol. 4-Hydroxy-L-threonine synthase (EC 4.2.3, 4.2.3.1), encoded by Aliivibrio_sp._A16_bc60__testmultiplegenomes.RAST.CDS.134.
- NAD+ + O-Phospho-4-hydroxy-L-threonine ⇌ 2-Amino-3-oxo-4-phosphonooxybutyrate + H+ + NADH in the cytosol. NAD-dependent threonine 4-phosphate dehydrogenase, encoded by Aliivibrio_sp._A16_bc60__testmultiplegenomes.RAST.CDS.887.
- NAD+ + O-Phospho-4-hydroxy-L-threonine ⇌ 3-Amino-2-oxopropyl phosphate + CO2 + NADH in the cytosol. 4-(phosphonooxy)threonine:NAD oxidoreductase, encoded by Aliivibrio_sp._A16_bc60__testmultiplegenomes.RAST.CDS.887.
- 3-Amino-2-oxopropyl phosphate + 1-deoxy-D-xylulose 5-phosphate → 2 H2O + H+ + Pyridoxine 5-phosphate + phosphate in the cytosol. pyridoxine 5-phosphate synthase, encoded by Aliivibrio_sp._A16_bc60__testmultiplegenomes.RAST.CDS.103.
- O2 + Pyridoxine 5-phosphate → Hydrogen peroxide + Pyridoxal 5-phosphate in the cytosol. Pyridoxine 5-Phosphate Oxidase, encoded by Aliivibrio_sp._A16_bc60__testmultiplegenomes.RAST.CDS.3021.
- H2O + Pyridoxal 5-phosphate → phosphate + Pyridoxal in the cytosol. Pyridoxal 5-Phosphate Phosphatase (EC 3.1.3.74), encoded by Aliivibrio_sp._A16_bc60__testmultiplegenomes.RAST.CDS.524.
- ATP + Pyridoxal → ADP + H+ + Pyridoxal 5-phosphate in the cytosol. Pyridoxal Kinase (EC 2.7.1.35), encoded by Aliivibrio_sp._A16_bc60__testmultiplegenomes.RAST.CDS.70.
- NAD+ + Pyridoxine 5-phosphate → H+ + NADH + Pyridoxal 5-phosphate in the cytosol. pyridoxine 5-phosphate oxidase (anaerboic, no gene assigned.
- ATP + Pyridoxamine → ADP + H+ + Pyridoxamine 5-phosphate in the cytosol. Pyridoxamine Kinase (EC 2.7.1.35), encoded by Aliivibrio_sp._A16_bc60__testmultiplegenomes.RAST.CDS.70.
- H2O + O2 + Pyridoxamine 5-phosphate → Hydrogen peroxide + Ammonium + Pyridoxal 5-phosphate in the cytosol. Pyridoxamine 5-Phosphate Oxidase, encoded by Aliivibrio_sp._A16_bc60__testmultiplegenomes.RAST.CDS.3021.
- ATP + Pyridoxine → ADP + H+ + Pyridoxine 5-phosphate in the cytosol. Pyridoxine Kinase (EC 2.7.1.35), encoded by Aliivibrio_sp._A16_bc60__testmultiplegenomes.RAST.CDS.70.